AGORA 1.03 Bacillus amyloliquefaciens subsp. amyloliquefaciens DC-12: Glycerophospholipid metabolism (part 1 of 2)
Organism: Bacillus amyloliquefaciens subsp. amyloliquefaciens DC-12
182 reactions and 42 genes.

reaction | equation | compartment | EC | gene rule | PMID
AIHPDCOATA: 14-methyl-hexa-decanoyl-ACP[acyl-carrier-protein] transferase | 14-methyl-hexa-decanoyl-ACP + CoA <=> acyl carrier protein + fa12coa,Anteiso-C17:0 CoA Anteisoheptadecanoyl-CoA | cytosol | - | g.207940.CDS.129 or g.207940.CDS.955 or g.207940.CDS.1404 or g.207940.CDS.1101 or g.207940.CDS.327 or g.207940.CDS.1323 or g.207940.CDS.1767 or g.207940.CDS.1831 or g.207940.CDS.1606 or g.207940.CDS.1449 or g.207940.CDS.707 or g.207940.CDS.643 | -
2MBCOATA: 2-methylbutanoyl-CoA[acyl-carrier-protein] transferase | 2-methylbutanoyl-CoA(4-) + acyl carrier protein <=> 2-methylbutanoyl-ACP,2-methylbutyryl-ACP + CoA | cytosol | - | g.207940.CDS.955 or g.207940.CDS.129 or g.207940.CDS.1323 or g.207940.CDS.327 or g.207940.CDS.1101 or g.207940.CDS.1404 or g.207940.CDS.1831 or g.207940.CDS.1767 or g.207940.CDS.1606 or g.207940.CDS.643 or g.207940.CDS.707 or g.207940.CDS.1449 | -
AIPDCOATA: 12-methyl-tetra-decanoyl-ACP[acyl-carrier-protein] transferase | 12-methyl-tetra-decanoyl-ACP + CoA <=> acyl carrier protein + fa4coa,Anteiso-C15:0 CoA Anteisopentadecanoyl-CoA | cytosol | - | g.207940.CDS.1323 or g.207940.CDS.1101 or g.207940.CDS.327 or g.207940.CDS.1404 or g.207940.CDS.955 or g.207940.CDS.129 or g.207940.CDS.643 or g.207940.CDS.707 or g.207940.CDS.1449 or g.207940.CDS.1831 or g.207940.CDS.1767 or g.207940.CDS.1606 | -
IBCOATA: 2-methylpropionyl-CoA[acyl-carrier-protein] transferase | acyl carrier protein + isobutyryl-CoA(4-) <=> 2-methylpropionyl-ACP,isobutyryl-ACP + CoA | cytosol | - | g.207940.CDS.1323 or g.207940.CDS.1101 or g.207940.CDS.327 or g.207940.CDS.1404 or g.207940.CDS.955 or g.207940.CDS.129 or g.207940.CDS.643 or g.207940.CDS.707 or g.207940.CDS.1449 or g.207940.CDS.1767 or g.207940.CDS.1831 or g.207940.CDS.1606 | -
IHDCOATA: 14-methyl-pentadecanoyl-ACP[acyl-carrier-protein] transferase | 14-methyl-pentadecanoyl-ACP + CoA <=> acyl carrier protein + fa6coa,Iso-C16:0 CoA Isohexadecanoyl-CoA | cytosol | - | g.207940.CDS.1449 or g.207940.CDS.643 or g.207940.CDS.707 or g.207940.CDS.1767 or g.207940.CDS.1831 or g.207940.CDS.1606 or g.207940.CDS.1404 or g.207940.CDS.1323 or g.207940.CDS.1101 or g.207940.CDS.327 or g.207940.CDS.955 or g.207940.CDS.129 | -
IHPDCOATA: 15-methyl-hexa-decanoyl-ACP[acyl-carrier-protein] transferase | 15-methyl-hexa-decanoyl-ACP + CoA <=> acyl carrier protein + fa11coa, Iso-C17:0 CoA Isoheptadecanoyl-CoA | cytosol | - | g.207940.CDS.129 or g.207940.CDS.955 or g.207940.CDS.1404 or g.207940.CDS.1101 or g.207940.CDS.327 or g.207940.CDS.1323 or g.207940.CDS.1831 or g.207940.CDS.1767 or g.207940.CDS.1606 or g.207940.CDS.1449 or g.207940.CDS.707 or g.207940.CDS.643 | -
IPDCOATA: 13-methyl-tetra-decanoyl-ACP[acyl-carrier-protein] transferase | 13-methyl-tetra-decanoyl-ACP + CoA <=> acyl carrier protein + fa3coa,Iso-C15:0 CoA Isopentadecanoyl-CoA | cytosol | - | g.207940.CDS.955 or g.207940.CDS.129 or g.207940.CDS.1323 or g.207940.CDS.1101 or g.207940.CDS.327 or g.207940.CDS.1404 or g.207940.CDS.1831 or g.207940.CDS.1767 or g.207940.CDS.1606 or g.207940.CDS.643 or g.207940.CDS.707 or g.207940.CDS.1449 | -
ITDCOATA: 12-methyl-tridecanoyl-ACP[acyl-carrier-protein] transferase | 12-methyl-tridecanoyl-ACP + CoA <=> acyl carrier protein + fa1coa,Iso-C14:0 CoA Isotetradecanoyl-CoA | cytosol | - | g.207940.CDS.1449 or g.207940.CDS.707 or g.207940.CDS.643 or g.207940.CDS.1767 or g.207940.CDS.1831 or g.207940.CDS.1606 or g.207940.CDS.1404 or g.207940.CDS.1101 or g.207940.CDS.327 or g.207940.CDS.1323 or g.207940.CDS.129 or g.207940.CDS.955 | -
IVCOATA: 3-methylbutanoyl-CoA[acyl-carrier-protein] transferase | acyl carrier protein + Isovaleryl-CoA <=> 3-methylbutanoyl-ACP,isovaleryl-ACP + CoA | cytosol | - | g.207940.CDS.1831 or g.207940.CDS.1767 or g.207940.CDS.1606 or g.207940.CDS.1449 or g.207940.CDS.707 or g.207940.CDS.643 or g.207940.CDS.129 or g.207940.CDS.955 or g.207940.CDS.1404 or g.207940.CDS.327 or g.207940.CDS.1101 or g.207940.CDS.1323 | -
PMTCOATA: hexadecanoyl-ACP[acyl-carrier-protein] transferase | CoA + Palmitoyl-ACP (n-C16:0ACP) <=> acyl carrier protein + Palmitoyl-CoA (n-C16:0CoA) | cytosol | - | g.207940.CDS.955 or g.207940.CDS.129 or g.207940.CDS.1404 or g.207940.CDS.1323 or g.207940.CDS.1101 or g.207940.CDS.327 or g.207940.CDS.1767 or g.207940.CDS.1831 or g.207940.CDS.1606 or g.207940.CDS.1449 or g.207940.CDS.643 or g.207940.CDS.707 | -
STCOATA: stearyl-ACP[acyl-carrier-protein] transferase | CoA + Octadecanoyl-ACP (n-C18:0ACP) <=> acyl carrier protein + Stearoyl-CoA (n-C18:0CoA) | cytosol | - | g.207940.CDS.1404 or g.207940.CDS.1323 or g.207940.CDS.327 or g.207940.CDS.1101 or g.207940.CDS.955 or g.207940.CDS.129 or g.207940.CDS.1449 or g.207940.CDS.643 or g.207940.CDS.707 or g.207940.CDS.1831 or g.207940.CDS.1767 or g.207940.CDS.1606 | -
TDCOATA: tetradecanoyl-ACP[acyl-carrier-protein] transferase | CoA + Myristoyl-ACP (n-C14:0ACP) <=> acyl carrier protein + Tetradecanoyl-CoA (n-C14:0CoA) | cytosol | - | g.207940.CDS.955 or g.207940.CDS.129 or g.207940.CDS.1404 or g.207940.CDS.1323 or g.207940.CDS.327 or g.207940.CDS.1101 or g.207940.CDS.1831 or g.207940.CDS.1767 or g.207940.CDS.1606 or g.207940.CDS.1449 or g.207940.CDS.643 or g.207940.CDS.707 | -
ACOAAGPAT140: myristoyl-1-acylglycerol-3-phosphate O-acyltransferase | 1-tetradecanoyl-sn-glycerol 3-phosphate + Tetradecanoyl-CoA (n-C14:0CoA) => CoA + 1,2-ditetradecanoyl-sn-glycerol 3-phosphate | cytosol | - | g.207940.CDS.409 | -
DASYN140: CDP-diacylglycerol synthetase (n-C14:0) | CTP + H+ + 1,2-ditetradecanoyl-sn-glycerol 3-phosphate => CDP-1,2-ditetradecanoylglycerol + Diphosphate | cytosol | 2.7.7.41 | g.207940.CDS.943 | -
PGSA140: Phosphatidylglycerol synthase (n-C14:0) | CDP-1,2-ditetradecanoylglycerol + Glycerol 3-phosphate => CMP + H+ + Phosphatidylglycerophosphate (ditetradecanoyl, n-C14:0) | cytosol | - | g.207940.CDS.986 | -
PSSA140: Phosphatidylserine syntase (n-C14:0) | CDP-1,2-ditetradecanoylglycerol + L-serine => CMP + H+ + phosphatidylserine (ditetradecanoyl, n-C14:0) | cytosol | - | g.207940.CDS.3670 | -
PSD140: Phosphatidylserine decarboxylase (n-C14:0) | H+ + phosphatidylserine (ditetradecanoyl, n-C14:0) => CO2 + phosphatidylethanolamine (ditetradecanoyl, n-C14:0) | cytosol | - | g.207940.CDS.3835 | -
ACOAAGPAT180: stearoyl-1-acylglycerol-3-phosphate O-acyltransferase | 1-octadecanoyl-sn-glycerol 3-phosphate + Stearoyl-CoA (n-C18:0CoA) => CoA + 1,2-dioctadecanoyl-sn-glycerol 3-phosphate | cytosol | - | g.207940.CDS.409 | -
DASYN180: CDP-diacylglycerol synthetase (n-C18:0) | CTP + H+ + 1,2-dioctadecanoyl-sn-glycerol 3-phosphate => CDP-1,2-dioctadecanoylglycerol + Diphosphate | cytosol | 2.7.7.41 | g.207940.CDS.943 | -
PGSA180: Phosphatidylglycerol synthase (n-C18:0) | CDP-1,2-dioctadecanoylglycerol + Glycerol 3-phosphate => CMP + H+ + Phosphatidylglycerophosphate (dioctadecanoyl, n-C18:0) | cytosol | 2.7.8.5 | g.207940.CDS.986 | -
PGPP180: phosphatidylglycerol phosphate phosphatase (n-C18:0) | H2O + Phosphatidylglycerophosphate (dioctadecanoyl, n-C18:0) => Phosphatidylglycerol (dioctadecanoyl, n-C18:0) + phosphate | cytosol | 3.1.3.27 | unknown gene | -
CLPNS180: stearoyl-cardiolipin synthase | 2 Phosphatidylglycerol (dioctadecanoyl, n-C18:0) <=> cardiolipin (tetraoctadecanoyl, n-C18:0) + Glycerol | cytosol | - | g.207940.CDS.2508 or g.207940.CDS.2468 or g.207940.CDS.1359 or g.207940.CDS.2563 | -
CLPNS140: myristoyl-cardiolipin synthase | 2 Phosphatidylglycerol (ditetradecanoyl, n-C14:0) <=> cardiolipin (tetratetradecanoyl, n-C14:0) + Glycerol | cytosol | - | g.207940.CDS.2563 or g.207940.CDS.2468 or g.207940.CDS.1359 or g.207940.CDS.2508 | -
CLPNS160: palmitoyl-cardiolipin synthase | 2 Phosphatidylglycerol (dihexadecanoyl, n-C16:0) <=> cardiolipin (tetrahexadecanoyl, n-C16:0) + Glycerol | cytosol | - | g.207940.CDS.2563 or g.207940.CDS.2508 or g.207940.CDS.1359 or g.207940.CDS.2468 | -
CLPNSAI15: anteisopentadecanoyl-cardiolipin synthase | 2 Phosphatidylglycerol (12-methyl-tetradecanoyl, anteiso-C15) <=> cardiolipin (12-methyl-tetradecanoyl, anteiso-C15) + Glycerol | cytosol | - | g.207940.CDS.2563 or g.207940.CDS.2468 or g.207940.CDS.1359 or g.207940.CDS.2508 | -
CLPNSAI17: anteisoheptadecanoyl-cardiolipin synthase | 2 Phosphatidylglycerol (14-methyl-hexadecanoyl, anteiso-C17) <=> cardiolipin (14-methyl-hexadecanoyl, anteiso-C17) + Glycerol | cytosol | - | g.207940.CDS.1359 or g.207940.CDS.2468 or g.207940.CDS.2508 or g.207940.CDS.2563 | -
CLPNSI14: isotetradecanoyl-cardiolipin synthase | 2 Phosphatidylglycerol (12-methyltridecanoyl, iso-C14) <=> cardiolipin (12-methyl-tridecanoyl, iso-C14) + Glycerol | cytosol | - | g.207940.CDS.2563 or g.207940.CDS.2508 or g.207940.CDS.1359 or g.207940.CDS.2468 | -
CLPNSI15: isopentadecanoyl-cardiolipin synthase | 2 Phosphatidylglycerol (13-methyltetradecanoyl, iso-C15) <=> cardiolipin (13-methyl-tetradecanoyl, iso-C15) + Glycerol | cytosol | - | g.207940.CDS.2563 or g.207940.CDS.2468 or g.207940.CDS.1359 or g.207940.CDS.2508 | -
CLPNSI16: isohexadecanoyl-cardiolipin synthase | 2 Phosphatidylglycerol (14-methylpentadecanoyl, iso-C16) <=> cardiolipin (14-methyl-pentadecanoyl, iso-C16) + Glycerol | cytosol | - | g.207940.CDS.2563 or g.207940.CDS.2468 or g.207940.CDS.1359 or g.207940.CDS.2508 | -
CLPNSI17: isoheptadecanoyl-cardiolipin synthase | 2 Phosphatidylglycerol (15-methyl-hexadecanoyl, iso-C17) <=> cardiolipin (15-methyl-hexadecanoyl, iso-C17) + Glycerol | cytosol | - | g.207940.CDS.2468 or g.207940.CDS.1359 or g.207940.CDS.2508 or g.207940.CDS.2563 | -
GLYCDx: Glycerol dehydrogenase | Glycerol + NAD+ => glycerone + H+ + NADH | cytosol | 1.1.1.6 | (g.207940.CDS.3836 or g.207940.CDS.3574) or (g.207940.CDS.3574 or g.207940.CDS.3836) | -
GLYK: Glycerol Kinase | ATP + Glycerol => ADP + Glycerol 3-phosphate + H+ | cytosol | 2.7.1.30 | g.207940.CDS.263 | -
G3PAT120: glycerol-3-phosphate acyltransferase (C12:0) | Dodecanoyl-ACP (n-C12:0ACP) + Glycerol 3-phosphate => 1-acyl-sn-glycerol 3-phosphate(2-) + acyl carrier protein | cytosol | 2.3.1.15 | (g.207940.CDS.277 or g.207940.CDS.577) and g.207940.CDS.1433 | -
AGPAT120: 1-tetradecanoyl-sn-glycerol 3-phosphate O-acyltransferase (n-C12:0) | 1-acyl-sn-glycerol 3-phosphate(2-) + Dodecanoyl-ACP (n-C12:0ACP) => acyl carrier protein + 1,2-didodecanoyl-sn-glycerol 3-phosphate | cytosol | 2.3.1.51 | g.207940.CDS.409 | -
DASYN120: CDP-diacylglycerol synthetase (n-C12:0) | CTP + H+ + 1,2-didodecanoyl-sn-glycerol 3-phosphate => CDP-1,2-didodecanoylglycerol + Diphosphate | cytosol | 2.7.7.41 | g.207940.CDS.943 | -
PGSA120: Phosphatidylglycerol synthase (n-C12:0) | CDP-1,2-didodecanoylglycerol + Glycerol 3-phosphate => CMP + H+ + Phosphatidylglycerophosphate (didodecanoyl, n-C12:0) | cytosol | 2.7.8.5 | g.207940.CDS.986 | -
PSSA120: Phosphatidylserine syntase (n-C12:0) | CDP-1,2-didodecanoylglycerol + L-serine => CMP + H+ + phosphatidylserine (didodecanoyl, n-C12:0) | cytosol | 2.7.8.8 | g.207940.CDS.3670 | -
PSD120: Phosphatidylserine decarboxylase (n-C12:0) | H+ + phosphatidylserine (didodecanoyl, n-C12:0) => CO2 + phosphatidylethanolamine (didodecanoyl, n-C12:0) | cytosol | 4.1.1.65 | g.207940.CDS.3835 | -
LPLIPAL1A120: Lysophospholipase L1 (2-acylglycerophosphotidate, n-C12:0) | 1-acyl-sn-glycerol 3-phosphate(2-) + H2O => laurate + Glycerol 3-phosphate + H+ | cytosol | - | g.207940.CDS.2216 | -
G3PAT140: glycerol-3-phosphate acyltransferase (C14:0) | Glycerol 3-phosphate + Myristoyl-ACP (n-C14:0ACP) => 1-tetradecanoyl-sn-glycerol 3-phosphate + acyl carrier protein | cytosol | 2.3.1.15 | (g.207940.CDS.277 or g.207940.CDS.577) and g.207940.CDS.1433 | -
AGPAT140: 1-tetradecanoyl-sn-glycerol 3-phosphate O-acyltransferase (n-C14:0) | 1-tetradecanoyl-sn-glycerol 3-phosphate + Myristoyl-ACP (n-C14:0ACP) => acyl carrier protein + 1,2-ditetradecanoyl-sn-glycerol 3-phosphate | cytosol | 2.3.1.51 | g.207940.CDS.409 | -
LPLIPAL1A140: Lysophospholipase L1 (2-acylglycerophosphotidate, n-C14:0) | 1-tetradecanoyl-sn-glycerol 3-phosphate + H2O => Glycerol 3-phosphate + H+ + tetradecanoate (n-C14:0) | cytosol | - | g.207940.CDS.2216 | -
G3PAT141: glycerol-3-phosphate acyltransferase (C14:1) | Glycerol 3-phosphate + cis-tetradec-7-enoyl-[acyl-carrier protein] (n-C14:1) => 1-tetradec-7-enoyl-sn-glycerol 3-phosphate + acyl carrier protein | cytosol | 2.3.1.15 | (g.207940.CDS.577 or g.207940.CDS.277) and g.207940.CDS.1433 | -
AGPAT141: 1-tetradec-7-enoyl-sn-glycerol 3-phosphate O-acyltransferase (n-C14:1) | 1-tetradec-7-enoyl-sn-glycerol 3-phosphate + cis-tetradec-7-enoyl-[acyl-carrier protein] (n-C14:1) => acyl carrier protein + 1,2-ditetradec-7-enoyl-sn-glycerol 3-phosphate | cytosol | 2.3.1.51 | g.207940.CDS.409 | -
DASYN141: CDP-diacylglycerol synthetase (n-C14:1) | CTP + H+ + 1,2-ditetradec-7-enoyl-sn-glycerol 3-phosphate => CDP-1,2-ditetradec-7-enoylglycerol + Diphosphate | cytosol | 2.7.7.41 | g.207940.CDS.943 | -
PGSA141: Phosphatidylglycerol synthase (n-C14:1) | CDP-1,2-ditetradec-7-enoylglycerol + Glycerol 3-phosphate => CMP + H+ + Phosphatidylglycerophosphate (ditetradec-7-enoyl, n-C14:1) | cytosol | - | g.207940.CDS.986 | -
PSSA141: Phosphatidylserine syntase (n-C14:1) | CDP-1,2-ditetradec-7-enoylglycerol + L-serine => CMP + H+ + phosphatidylserine (ditetradec-7-enoyl, n-C14:1) | cytosol | - | g.207940.CDS.3670 | -
PSD141: Phosphatidylserine decarboxylase (n-C14:1) | H+ + phosphatidylserine (ditetradec-7-enoyl, n-C14:1) => CO2 + phosphatidylethanolamine (ditetradec-7-enoyl, n-C14:1) | cytosol | - | g.207940.CDS.3835 | -
LPLIPAL1A141: Lysophospholipase L1 (2-acylglycerophosphotidate, n-C14:1) | 1-tetradec-7-enoyl-sn-glycerol 3-phosphate + H2O => Glycerol 3-phosphate + H+ + tetradecenoate (n-C14:1) | cytosol | - | g.207940.CDS.2216 | -
G3PAT160: glycerol-3-phosphate acyltransferase (C16:0) | Glycerol 3-phosphate + Palmitoyl-ACP (n-C16:0ACP) => 1-hexadecanoyl-sn-glycerol 3-phosphate + acyl carrier protein | cytosol | 2.3.1.15 | (g.207940.CDS.277 or g.207940.CDS.577) and g.207940.CDS.1433 | -
ACOAAGPAT160: palmitoyl-1-acylglycerol-3-phosphate O-acyltransferase | 1-hexadecanoyl-sn-glycerol 3-phosphate + Palmitoyl-CoA (n-C16:0CoA) => CoA + 1,2-dihexadecanoyl-sn-glycerol 3-phosphate | cytosol | - | g.207940.CDS.409 | -
DASYN160: CDP-diacylglycerol synthetase (n-C16:0) | CTP + H+ + 1,2-dihexadecanoyl-sn-glycerol 3-phosphate => CDP-1,2-dihexadecanoylglycerol + Diphosphate | cytosol | 2.7.7.41 | g.207940.CDS.943 | -
PGSA160: Phosphatidylglycerol synthase (n-C16:0) | CDP-1,2-dihexadecanoylglycerol + Glycerol 3-phosphate => CMP + H+ + Phosphatidylglycerophosphate (dihexadecanoyl, n-C16:0) | cytosol | 2.7.8.5 | g.207940.CDS.986 | -
PSSA160: Phosphatidylserine syntase (n-C16:0) | CDP-1,2-dihexadecanoylglycerol + L-serine => CMP + H+ + phosphatidylserine (dihexadecanoyl, n-C16:0) | cytosol | 2.7.8.8 | g.207940.CDS.3670 | -
PSD160: Phosphatidylserine decarboxylase (n-C16:0) | H+ + phosphatidylserine (dihexadecanoyl, n-C16:0) => CO2 + phosphatidylethanolamine (dihexadecanoyl, n-C16:0) | cytosol | 4.1.1.65 | g.207940.CDS.3835 | -
AGPAT160: 1-hexadecanoyl-sn-glycerol 3-phosphate O-acyltransferase (n-C16:0) | 1-hexadecanoyl-sn-glycerol 3-phosphate + Palmitoyl-ACP (n-C16:0ACP) => acyl carrier protein + 1,2-dihexadecanoyl-sn-glycerol 3-phosphate | cytosol | 2.3.1.51 | g.207940.CDS.409 | -
LPLIPAL1A160: Lysophospholipase L1 (2-acylglycerophosphotidate, n-C16:0) | 1-hexadecanoyl-sn-glycerol 3-phosphate + H2O => Glycerol 3-phosphate + H+ + Hexadecanoate (n-C16:0) | cytosol | - | g.207940.CDS.2216 | -
G3PAT161: glycerol-3-phosphate acyltransferase (C16:1) | Glycerol 3-phosphate + cis-hexadec-9-enoyl-[acyl-carrier protein] (n-C16:1) => 1-hexadec-9-enoyl-sn-glycerol 3-phosphate + acyl carrier protein | cytosol | 2.3.1.15 | (g.207940.CDS.277 or g.207940.CDS.577) and g.207940.CDS.1433 | -
AGPAT161: 1-hexadec-7-enoyl-sn-glycerol 3-phosphate O-acyltransferase (n-C16:1) | 1-hexadec-9-enoyl-sn-glycerol 3-phosphate + cis-hexadec-9-enoyl-[acyl-carrier protein] (n-C16:1) => acyl carrier protein + 1,2-dihexadec-9-enoyl-sn-glycerol 3-phosphate | cytosol | 2.3.1.51 | g.207940.CDS.409 | -
DASYN161: CDP-diacylglycerol synthetase (n-C16:1) | CTP + H+ + 1,2-dihexadec-9-enoyl-sn-glycerol 3-phosphate => CDP-1,2-dihexadec-9-enoylglycerol + Diphosphate | cytosol | 2.7.7.41 | g.207940.CDS.943 | -
PGSA161: Phosphatidylglycerol synthase (n-C16:1) | CDP-1,2-dihexadec-9-enoylglycerol + Glycerol 3-phosphate => CMP + H+ + Phosphatidylglycerophosphate (dihexadec-9-enoyl, n-C16:1) | cytosol | 2.7.8.5 | g.207940.CDS.986 | -
PSSA161: Phosphatidylserine syntase (n-C16:1) | CDP-1,2-dihexadec-9-enoylglycerol + L-serine => CMP + H+ + phosphatidylserine (dihexadec-9-enoyl, n-C16:1) | cytosol | 2.7.8.8 | g.207940.CDS.3670 | -
PSD161: Phosphatidylserine decarboxylase (n-C16:1) | H+ + phosphatidylserine (dihexadec-9-enoyl, n-C16:1) => CO2 + phosphatidylethanolamine (dihexadec-9enoyl, n-C16:1) | cytosol | 4.1.1.65 | g.207940.CDS.3835 | -
LPLIPAL1A161: Lysophospholipase L1 (2-acylglycerophosphotidate, n-C16:1) | 1-hexadec-9-enoyl-sn-glycerol 3-phosphate + H2O => Glycerol 3-phosphate + H+ + Hexadecenoate (n-C16:1) | cytosol | - | g.207940.CDS.2216 | -
G3PAT180: glycerol-3-phosphate acyltransferase (C18:0) | Glycerol 3-phosphate + Octadecanoyl-ACP (n-C18:0ACP) => 1-octadecanoyl-sn-glycerol 3-phosphate + acyl carrier protein | cytosol | 2.3.1.15 | (g.207940.CDS.577 or g.207940.CDS.277) and g.207940.CDS.1433 | -
AGPAT180: 1-octadecanoyl-sn-glycerol 3-phosphate O-acyltransferase (n-C18:0) | 1-octadecanoyl-sn-glycerol 3-phosphate + Octadecanoyl-ACP (n-C18:0ACP) => acyl carrier protein + 1,2-dioctadecanoyl-sn-glycerol 3-phosphate | cytosol | 2.3.1.51 | g.207940.CDS.409 | -
LPLIPAL1A180: Lysophospholipase L1 (2-acylglycerophosphotidate, n-C18:0) | 1-octadecanoyl-sn-glycerol 3-phosphate + H2O => Glycerol 3-phosphate + H+ + octadecanoate (n-C18:0) | cytosol | - | g.207940.CDS.2216 | -
G3PAT181: glycerol-3-phosphate acyltransferase (C18:1) | Glycerol 3-phosphate + cis-octadec-11-enoyl-[acyl-carrier protein] (n-C18:1) => 1-octadec-11-enoyl-sn-glycerol 3-phosphate + acyl carrier protein | cytosol | 2.3.1.15 | (g.207940.CDS.577 or g.207940.CDS.277) and g.207940.CDS.1433 | -
AGPAT181: 1-octadec-7-enoyl-sn-glycerol 3-phosphate O-acyltransferase (n-C18:1) | 1-octadec-11-enoyl-sn-glycerol 3-phosphate + cis-octadec-11-enoyl-[acyl-carrier protein] (n-C18:1) => acyl carrier protein + 1,2-dioctadec-11-enoyl-sn-glycerol 3-phosphate | cytosol | 2.3.1.51 | g.207940.CDS.409 | -
DASYN181: CDP-diacylglycerol synthetase (n-C18:1) | CTP + H+ + 1,2-dioctadec-11-enoyl-sn-glycerol 3-phosphate => CDP-1,2-dioctadec-11-enoylglycerol + Diphosphate | cytosol | 2.7.7.41 | g.207940.CDS.943 | -
PGSA181: Phosphatidylglycerol synthase (n-C18:1) | CDP-1,2-dioctadec-11-enoylglycerol + Glycerol 3-phosphate => CMP + H+ + Phosphatidylglycerophosphate (dioctadec-11-enoyl, n-C18:1) | cytosol | 2.7.8.5 | g.207940.CDS.986 | -
PSSA181: Phosphatidylserine syntase (n-C18:1) | CDP-1,2-dioctadec-11-enoylglycerol + L-serine => CMP + H+ + phosphatidylserine (dioctadec-11-enoyl, n-C18:1) | cytosol | 2.7.8.8 | g.207940.CDS.3670 | -
PSD181: Phosphatidylserine decarboxylase (n-C18:1) | H+ + phosphatidylserine (dioctadec-11-enoyl, n-C18:1) => CO2 + phosphatidylethanolamine (dioctadec-11-enoyl, n-C18:1) | cytosol | 4.1.1.65 | g.207940.CDS.3835 | -
LPLIPAL1A181: Lysophospholipase L1 (2-acylglycerophosphotidate, n-C18:1) | 1-octadec-11-enoyl-sn-glycerol 3-phosphate + H2O => Glycerol 3-phosphate + H+ + octadecenoate (n-C18:1) | cytosol | - | g.207940.CDS.2216 | -
G3PATAI15: anteisopentadecanoyl-glycerol-3-phosphate O-acyltransferase | fa4coa,Anteiso-C15:0 CoA Anteisopentadecanoyl-CoA + Glycerol 3-phosphate + H+ => 1-anteisopentadecanoyl-sn-glycerol 3-phosphate (12-methyl-tetradecanoyl, anteiso-C15) + CoA | cytosol | - | g.207940.CDS.1433 and (g.207940.CDS.577 or g.207940.CDS.277) | -
ACOAAGPATAI15: anteisopentadecanoyl-1-acylglycerol-3-phosphate O-acyltransferase | 1-anteisopentadecanoyl-sn-glycerol 3-phosphate (12-methyl-tetradecanoyl, anteiso-C15) + fa4coa,Anteiso-C15:0 CoA Anteisopentadecanoyl-CoA => CoA + H+ + 1,2-dianteisopentadecanoyl-sn-glycerol 3-phosphate (12-methyl-tetradecanoyl, anteiso-C15) | cytosol | - | g.207940.CDS.409 | -
DASYNAI15: anteisopentadecanoyl-phosphatidate cytidylyltransferase | CTP + H+ + 1,2-dianteisopentadecanoyl-sn-glycerol 3-phosphate (12-methyl-tetradecanoyl, anteiso-C15) => CDP-1,2-dianteisopentadecanoylglycerol (12-methyl-tetradecanoyl, anteiso-C15) + Diphosphate | cytosol | - | g.207940.CDS.943 | -
PGSAAI15: anteisopentadecanoyl-CDPdiacylglycerolsn-glycerol-3-phosphate 3-phosphatidyltransferase | CDP-1,2-dianteisopentadecanoylglycerol (12-methyl-tetradecanoyl, anteiso-C15) + Glycerol 3-phosphate => CMP + H+ + Phosphatidylglycerophosphate (12-methyl-tetradecanoyl, anteiso-C15) | cytosol | - | g.207940.CDS.986 | -
PSSAAI15: anteisopentadecanoyl-CDPdiacylglycerol-serine O-phosphatidyltransferase | CDP-1,2-dianteisopentadecanoylglycerol (12-methyl-tetradecanoyl, anteiso-C15) + L-serine => CMP + H+ + Phosphatidylserine (12-methyl-tetradecanoyl, anteiso-C15) | cytosol | - | g.207940.CDS.3670 | -
PSDAI15: anteisopentadecanoyl-phosphatidylserine decarboxylase | H+ + Phosphatidylserine (12-methyl-tetradecanoyl, anteiso-C15) => CO2 + Phosphatidylethanolamine (12-methyl-tetradecanoyl, anteiso-C15) | cytosol | - | g.207940.CDS.3835 | -
G3PATAI17: anteisoheptadecanoyl-glycerol-3-phosphate O-acyltransferase | fa12coa,Anteiso-C17:0 CoA Anteisoheptadecanoyl-CoA + Glycerol 3-phosphate => 1-anteisoheptadecanoyl-sn-glycerol 3-phosphate (14-methyl-hexadecanoyl, anteiso-C17) + CoA | cytosol | - | (g.207940.CDS.277 or g.207940.CDS.577) and g.207940.CDS.1433 | -
ACOAAGPATAI17: anteisoheptadecanoyl-1-acylglycerol-3-phosphate O-acyltransferase | 1-anteisoheptadecanoyl-sn-glycerol 3-phosphate (14-methyl-hexadecanoyl, anteiso-C17) + fa12coa,Anteiso-C17:0 CoA Anteisoheptadecanoyl-CoA => CoA + 1,2-dianteisoheptadecanoyl-sn-glycerol 3-phosphate (14-methyl-hexadecanoyl, anteiso-C17) | cytosol | - | g.207940.CDS.409 | -
DASYNAI17: anteisoheptadecanoyl-phosphatidate cytidylyltransferase | CTP + H+ + 1,2-dianteisoheptadecanoyl-sn-glycerol 3-phosphate (14-methyl-hexadecanoyl, anteiso-C17) => CDP-1,2-dianteisoheptadecanoylglycerol (14-methyl-hexadecanoyl, anteiso-C17) + Diphosphate | cytosol | - | g.207940.CDS.943 | -
PGSAAI17: anteisoheptadecanoyl-CDPdiacylglycerolsn-glycerol-3-phosphate 3-phosphatidyltransferase | CDP-1,2-dianteisoheptadecanoylglycerol (14-methyl-hexadecanoyl, anteiso-C17) + Glycerol 3-phosphate => CMP + H+ + Phosphatidylglycerophosphate (14-methyl-hexadecanoyl, anteiso-C17) | cytosol | - | g.207940.CDS.986 | -
PGPPAI17: anteisoheptadecanoyl-Phosphatidylglycerophosphate phosphohydrolase | H2O + Phosphatidylglycerophosphate (14-methyl-hexadecanoyl, anteiso-C17) => Phosphatidylglycerol (14-methyl-hexadecanoyl, anteiso-C17) + phosphate | cytosol | - | unknown gene | -